Phenylalanine, tyrosine and tryptophan biosynthesis in Campylobacter jejuni subsp. doylei
Subsystem of 32021.6 (emmamglass/Bacterial_Pathogens_GENRE_Database), a genome-scale metabolic model of Campylobacter jejuni subsp. doylei. It holds 18 reactions and 21 genes.
The model file names no subsystems; reactions are grouped by the subsystem or pathway that their identifiers have in BiGG, VMH, KEGG or MetaCyc, so a group may be only a fragment of its pathway.
The model names genes by KEGG entries, such as peg:E5R92_00700. These are probably homologs, not this organism's own genes.

- Pretyrosine + H+ → L-Phenylalanine + H2O + CO2 in the cytosol. L-Arogenate hydro-lyase (decarboxylating) (EC 4.2.1.51, 4.2.1.91), encoded by peg:E5R92_00700 or mgry:MSR1_10190 or cjd:JJD26997_1647 or pub:SAR11_1068 or ror:RORB6_24320.
- Shikimate + NADP ⇌ 3-Dehydroshikimate + NADPH + H+ in the cytosol. Shikimate 5-Dehydrogenase (EC 1.1.1.25, 1.1.1.282), encoded by cjd:JJD26997_1552.
- 5-Dehydroquinate ⇌ H2O + 3-Dehydroshikimate in the cytosol. 3-DEHYDROQUINATE-DEHYDRATASE-RXN (EC 4.2.1.10), encoded by cjd:JJD26997_0076.
- ATP + Shikimate ⇌ ADP + H+ + 3-phosphoshikimate in the cytosol. ATP:shikimate 3-phosphotransferase (EC 2.7.1.71), encoded by cjd:JJD26997_1571.
- 3-phosphoshikimate + Phosphoenolpyruvate → 5-O--1-Carboxyvinyl-3-phosphoshikimate + Phosphate in the cytosol. 3-Phosphoshikimate 1-Carboxyvinyltransferase (EC 2.5.1.19), encoded by cjd:JJD26997_0918.
- 5-O--1-Carboxyvinyl-3-phosphoshikimate → Phosphate + Chorismate in the cytosol. Chorismate Synthase (EC 4.2.3.5), encoded by cjd:JJD26997_1994.
- Chorismate + L-Glutamine → Pyruvate + L-Glutamate + H+ + Anthranilate in the cytosol. ANS (EC 4.1.3.27), encoded by cjd:JJD26997_1613 or cjd:JJD26997_1614 or fgu:SD28_04440.
- Anthranilate + PRPP → N-5-phosphoribosyl-anthranilate + PPi + H+ in the cytosol. ANPRT (EC 2.4.2.18), encoded by cjd:JJD26997_1613 or daa:AKL17_1428.
- N-5-phosphoribosyl-anthranilate ⇌ 1-(2-carboxyphenylamino)-1-deoxyribulose 5-phosphate in the cytosol. Pra Isomerase (EC 5.3.1.24), encoded by cjd:JJD26997_1612.
- 1-(2-carboxyphenylamino)-1-deoxyribulose 5-phosphate + H+ → H2O + CO2 + Indoleglycerol phosphate in the cytosol. 1-(2-Carboxyphenylamino)-1-deoxy-D-ribulose-5-phosphate (EC 4.1.1.48), encoded by cjd:JJD26997_1436.
- Indoleglycerol phosphate ⇌ Glyceraldehyde3-phosphate + indol in the cytosol. (1S,2R)-1-C-(Indol-3-Yl)Glycerol 3-Phosphate D-Glyceraldehyde-3-Phosphate-Lyase (EC 4.1.2.8, 4.2.1.20), encoded by cjd:JJD26997_1611 or cjd:JJD26997_1610.
- L-Serine + indol → L-Tryptophan + H2O in the cytosol. L-Serine hydro-lyase (adding indoleglycerol-phosphate) (EC 4.2.1.122, 4.2.1.20), encoded by cjd:JJD26997_1611 or cjd:JJD26997_1610.
- NH3 + Chorismate → H2O + Pyruvate + H+ + Anthranilate in the cytosol. Chorismate Pyruvate-Lyase (Amino-Accepting; Anthranilate-Forming) (EC 4.1.3.27), encoded by cjd:JJD26997_1613 or cjd:JJD26997_1614 or fgu:SD28_04440.
- Chorismate → Prephenate in the cytosol. Chorismate Mutase (EC 5.4.99.5), encoded by cjd:JJD26997_1647.
- Prephenate + H+ → Phenylpyruvate + H2O + CO2 in the cytosol. Prephenate Dehydratase (EC 4.2.1.51, 4.2.1.91), encoded by peg:E5R92_00700 or mgry:MSR1_10190 or cjd:JJD26997_1647 or pub:SAR11_1068 or ror:RORB6_24320.
- NAD + Prephenate → NADH + CO2 + p-hydroxyphenylpyruvate in the cytosol. Prephenate Dehydrogenase (EC 1.3.1.12), encoded by cjd:JJD26997_0143.
- H2O + Phosphoenolpyruvate + D-Erythrose4-phosphate → Phosphate + DAHP in the cytosol. Dahpsyn-Rxn.N (EC 2.5.1.54, 4.1.2.15), encoded by cjd:JJD26997_1290.
- DAHP → 5-Dehydroquinate + Phosphate in the cytosol. 3-Dehydroquinate-Synthase-Rxn.D (EC 4.2.3.4), encoded by cjd:JJD26997_0781.